One subsystem of Mada85 (Talon-Jost/SynCom), a genome-scale metabolic model of an organism or community that the file does not name: 3 reactions and 6 genes.

reaction | equation | compartment | EC | gene rule | PMID
3-aminopropanal:NAD+ oxidoreductase | 2 H+ + NADH + beta-Alanine <-> H2O + NAD + 3-Aminopropanal | cytosol | 1.2.1.19, 1.5.1.35 | gnl_DSMZ_unitig_0_quiver_consensus_1029175_1030575 or gnl_DSMZ_unitig_0_quiver_consensus_1041506_1042924 or gnl_DSMZ_unitig_0_quiver_consensus_1611197_1609722 or gnl_DSMZ_unitig_0_quiver_consensus_2522847_2521372 or gnl_DSMZ_unitig_0_quiver_consensus_2972428_2973930 or gnl_DSMZ_unitig_0_quiver_consensus_3159363_3157924 | -
4-aminobutanal:NAD+ 1-oxidoreductase | H2O + NAD + 4-Aminobutanal -> 2 H+ + NADH + GABA | cytosol | 1.2.1.19, 1.5.1.35 | gnl_DSMZ_unitig_0_quiver_consensus_1029175_1030575 or gnl_DSMZ_unitig_0_quiver_consensus_1041506_1042924 or gnl_DSMZ_unitig_0_quiver_consensus_1611197_1609722 or gnl_DSMZ_unitig_0_quiver_consensus_2972428_2973930 or gnl_DSMZ_unitig_0_quiver_consensus_3159363_3157924 | -
1-pyrroline dehydrogenase | 2 H2O + NAD + 1-Pyrroline -> 2 H+ + NADH + GABA | cytosol | 1.2.1.19, 1.5.1.35 | gnl_DSMZ_unitig_0_quiver_consensus_1029175_1030575 or gnl_DSMZ_unitig_0_quiver_consensus_1611197_1609722 or gnl_DSMZ_unitig_0_quiver_consensus_2972428_2973930 or gnl_DSMZ_unitig_0_quiver_consensus_3159363_3157924 | -

Genes: gnl_DSMZ_unitig_0_quiver_consensus_1029175_1030575, gnl_DSMZ_unitig_0_quiver_consensus_1041506_1042924, gnl_DSMZ_unitig_0_quiver_consensus_1611197_1609722, gnl_DSMZ_unitig_0_quiver_consensus_2522847_2521372, gnl_DSMZ_unitig_0_quiver_consensus_2972428_2973930, gnl_DSMZ_unitig_0_quiver_consensus_3159363_3157924

Subsystem: putrescine degradation IV